One subsystem of AGORA2 Lachnospiraceae bacterium 3 1 57FAA CT1, a genome-scale metabolic model of Lachnospiraceae bacterium 3 1 57FAA CT1, version 2.01: 13 reactions and 14 genes.
Reactions are grouped by the subsystem they have in other AGORA2 strains.

1. Cytosine Deaminase, EC 3.5.4.1
   cytosine + H2O + H+ => Ammonium + uracil  (cytoplasm)
   Genes: HMPREF0994_RS11675

2. Pyrimidine-Nucleoside Phosphorylase (Uracil), EC 2.4.2.2, 2.4.2.3
   phosphate + Uridine <=> alpha-D-Ribose 1-phosphate + uracil  (cytoplasm)
   Genes: HMPREF0994_RS27300 or HMPREF0994_RS27570 or HMPREF0994_RS09475

3. DCMP Deaminase, EC 3.5.4.12
   dCMP + H2O + H+ <=> dUMP + Ammonium  (cytoplasm)
   Genes: HMPREF0994_RS22150

4. 5-Nucleotidase (dUMP), EC 3.1.3.5, 3.1.3.89
   dUMP + H2O => Deoxyuridine + phosphate  (cytoplasm)
   Genes: HMPREF0994_RS17600 or HMPREF0994_RS24530 or HMPREF0994_RS09345 or HMPREF0994_RS19945

5. DUTP Diphosphatase, EC 3.6.1.-, 3.6.1.23, 3.6.1.9
   dUTP + H2O => dUMP + H+ + Diphosphate  (cytoplasm)
   Genes: HMPREF0994_RS04920 or HMPREF0994_RS03290

6. 5-Methylcytosine aminohydrolase, EC 3.5.4.1
   5-Methylcytosine + H2O + H+ => Ammonium + Thymine  (cytoplasm)
   Genes: HMPREF0994_RS11675

7. 5-Nucleotidase (dCMP), EC 3.1.3.5, 3.1.3.89
   dCMP + H2O => Deoxycytidine + phosphate  (cytoplasm)
   Genes: HMPREF0994_RS24530 or HMPREF0994_RS17600 or HMPREF0994_RS09345

8. Deoxycytidine Deaminase, EC 3.5.4.5
   Deoxycytidine + H2O + H+ => Deoxyuridine + Ammonium  (cytoplasm)
   Genes: HMPREF0994_RS03380 or HMPREF0994_RS31440

9. 5-Nucleotidase (CMP), EC 3.1.3.5, 3.1.3.91
   CMP + H2O => Cytidine + phosphate  (cytoplasm)
   Genes: HMPREF0994_RS24530 or HMPREF0994_RS17600 or HMPREF0994_RS09345

10. Cytidine Deaminase, EC 3.5.4.5
   Cytidine + H2O + H+ => Ammonium + Uridine  (cytoplasm)
   Genes: HMPREF0994_RS31440 or HMPREF0994_RS03380

11. 5-Nucleotidase (dTMP), EC 3.1.3.35, 3.1.3.5, 3.1.3.89
   dTMP + H2O => phosphate + Thymidine  (cytoplasm)
   Genes: HMPREF0994_RS09345 or HMPREF0994_RS17600 or HMPREF0994_RS24530

12. P1,P4-Bis(5-nucleosyl)-tetraphosphate nucleotidohydrolase, EC 3.6.1.17
   H2O + P1,P4-Bis(5-uridyl) tetraphosphate; UppppU <=> 2 H+ + UMP + UTP  (cytoplasm)
   Genes: HMPREF0994_RS16940

13. 5-Nucleotidase (UMP), EC 3.1.3.5
   H2O + UMP => phosphate + Uridine  (cytoplasm)
   Genes: HMPREF0994_RS09345 or HMPREF0994_RS17600 or HMPREF0994_RS24530

Genes: HMPREF0994_RS11675, HMPREF0994_RS31440, HMPREF0994_RS03380, HMPREF0994_RS22150, HMPREF0994_RS04920, HMPREF0994_RS03290, HMPREF0994_RS17600, HMPREF0994_RS24530, HMPREF0994_RS09345, HMPREF0994_RS19945, HMPREF0994_RS27300, HMPREF0994_RS27570, HMPREF0994_RS09475, HMPREF0994_RS16940

Subsystem: Pyrimidine catabolism